AGORA2 Bacillus cereus BMG1 7: Pyrimidine synthesis
Organism: Bacillus cereus BMG1 7
21 reactions and 21 genes.

1. Carbamoyl-Phosphate Synthase (Glutamine-Hydrolysing), EC 6.3.5.5
   2 ATP + L-glutamine + H2O + Bicarbonate => 2 ADP + Carbamoyl phosphate + L-glutamate + 2 H+ + phosphate  (cytosol)
   Genes: 1053196.3.1356_4.peg or 1053196.3.1357_1.peg

2. aspartate carbamoyltransferase, EC 2.1.3.2
   L-aspartate + Carbamoyl phosphate => N-Carbamoyl-L-aspartate + H+ + phosphate  (cytosol)
   Genes: 1053196.3.1354_5.peg

3. Dihydroorotase, EC 3.5.2.3
   (S)-dihydroorotate + H2O <=> N-Carbamoyl-L-aspartate + H+  (cytosol)
   Genes: 1053196.3.1355_6.peg

4. CTP Synthase (Glutamine), EC 6.3.4.2
   ATP + L-glutamine + H2O + UTP => ADP + CTP + L-glutamate + 2 H+ + phosphate  (cytosol)
   Genes: 1053196.3.3647_19.peg

5. Orotidine-5-phosphate pyrophosphate phosphoribosyltransferase, EC 2.4.2.10
   Orotate + 5-Phospho-alpha-D-ribose 1-diphosphate => Orotidine 5-phosphate + Diphosphate  (cytosol)
   Genes: 1053196.3.1361_13.peg

6. Orotidine-5-Phosphate Decarboxylase, EC 4.1.1.23
   H+ + Orotidine 5-phosphate => CO2 + UMP  (cytosol)
   Genes: 1053196.3.1360_14.peg

7. Uridine Kinase (ATP:Uridine), EC 2.7.1.213, 2.7.1.48
   ATP + Uridine => ADP + H+ + UMP  (cytosol)
   Genes: IES_RS04280 or (IES_RS22860 or WP_000537078.1 or WP_001080555.1 or IES_RS22555 or WP_000106112.1)

8. cytidine kinase (dCTP:Cytidine), EC 2.7.1.48
   Cytidine + dCTP => CMP + dCDP + H+  (cytosol)
   Genes: IES_RS04280

9. cytidine kinase (dUTP:Cytidine), EC 2.7.1.48
   Cytidine + dUTP => CMP + dUDP + H+  (cytosol)
   Genes: IES_RS04280

10. cytidine kinase (dATP:Cytidine), EC 2.7.1.48
   Cytidine + dATP => CMP + dADP + H+  (cytosol)
   Genes: IES_RS04280

11. cytidine kinase (dGTP:Cytidine), EC 2.7.1.48
   Cytidine + dGTP => CMP + dGDP + H+  (cytosol)
   Genes: IES_RS04280

12. cytidine kinase (dTTP:Cytidine), EC 2.7.1.48
   Cytidine + dTTP => CMP + dTDP + H+  (cytosol)
   Genes: IES_RS04280

13. uridine kinase (GTP:Uridine), EC 2.7.1.48
   GTP + Uridine => GDP + H+ + UMP  (cytosol)
   Genes: IES_RS04280 or (IES_RS22555 or WP_000106112.1 or WP_001080555.1 or WP_000537078.1 or IES_RS22860)

14. uridine kinase (ITP:Uridine), EC 2.7.1.48
   ITP(3-) + Uridine => H+ + IDP(3-) + UMP  (cytosol)
   Genes: IES_RS04280 or (WP_000537078.1 or IES_RS22860 or WP_001080555.1 or WP_000106112.1 or IES_RS22555)

15. uridine kinase (UTP:Uridine), EC 2.7.1.48
   Uridine + UTP => H+ + UDP + UMP  (cytosol)
   Genes: IES_RS04280

16. uridine kinase (dCTP:Uridine), EC 2.7.1.48
   dCTP + Uridine => dCDP + H+ + UMP  (cytosol)
   Genes: IES_RS04280

17. uridine kinase (dUTP:Uridine), EC 2.7.1.48
   dUTP + Uridine => dUDP + H+ + UMP  (cytosol)
   Genes: IES_RS04280

18. uridine kinase (dATP:Uridine), EC 2.7.1.48
   dATP + Uridine => dADP + H+ + UMP  (cytosol)
   Genes: IES_RS04280

19. uridine kinase (dGTP:Uridine), EC 2.7.1.48
   dGTP + Uridine => dGDP + H+ + UMP  (cytosol)
   Genes: IES_RS04280

20. uridine kinase (dTTP:Uridine), EC 2.7.1.48
   dTTP + Uridine => dTDP + H+ + UMP  (cytosol)
   Genes: IES_RS04280

21. yUMP synthetase, EC 4.2.1.70
   alpha-D-Ribose 5-phosphate + uracil <=> H2O + Pseudouridine 5-phosphate  (cytosol)
   Genes: ((IES_RS12160 or IES_RS03485 or IES_RS32520) and IES_RS07270) or (unknown gene and IES_RS06850 and unknown gene and IES_RS02650 and unknown gene and (WP_000440556.1 or IES_RS18350))